Beta-alanine metabolism in Streptococcus agalactiae GB00206
Subsystem of AGORA2 Streptococcus agalactiae GB00206, a genome-scale metabolic model of Streptococcus agalactiae GB00206, version 2.01. It holds 5 reactions and 10 genes.

reaction | equation | compartment | EC | gene rule | PMID
Aminobutyraldehyde Dehydrogenase | 4-Aminobutanal + H2O + NAD+ -> 4-Aminobutanoate + 2 H+ + NADH | cytosol | 1.2.1.-, 1.2.1.19, 1.2.1.3 | WP_000542446.1 or SAG0316_RS120590 | -
beta-Alanyl-CoA cmmonia-lyase | beta-Alanyl-CoA <-> H+ + Ammonium + acryloyl-CoA(4-) | cytosol | - | SAG0316_RS112835 or WP_000164582.1 | -
beta-Alanyl-N(pai)-methyl-L-histidine hydrolase | Anserine + H2O <-> 3-Methylhistidine + beta-alanine | cytosol | - | SAG0316_RS119950 | -
N-(D-1-carboxyethyl)-beta-alanine:NAD+ oxidoreductase(beta-alanine-forming) | beta-Alanopine + H2O + NAD+ <-> beta-alanine + H+ + NADH + Pyruvate | cytosol | - | SAG0316_RS112010 or WP_000358398.1 or QOR44_RS06445 [WP_000166043.1] | -
N-Acetyl-beta-alanine amidohydrolase | H2O + N-Acetyl-beta-alanine <-> Acetate + beta-alanine | cytosol | - | nagA [WP_000170470.1] or SAG0316_RS121525 | -

Genes: WP_000542446.1, SAG0316_RS120590, SAG0316_RS112835, WP_000164582.1, SAG0316_RS119950, SAG0316_RS112010, WP_000358398.1, QOR44_RS06445, nagA, SAG0316_RS121525